PlantCoreMetabolism v2.0.0 (cropsinsilico/tissue-specific-FBA-models): Reactions with no subsystem (part 1 of 2)
Organism: an organism or community that the file does not name
456 reactions.

1. H2O_xc
   H2O [peroxisome] <=> H2O [cytoplasm]

2. L-ASCORBATE-PEROXIDASE-RXN:L-ascorbate peroxidase, EC 1.11.1.11
   L-Ascorbate + HYDROGEN-PEROXIDE => L-DEHYDRO-ASCORBATE + 2 H2O  (mitochondrion)

3. Starch_biomass
   STARCH [plastid] => Starch [biomass]

4. AraCoreBiomass
   0.771152 FattyAcid + 0.140571 sSUCROSE + 0.29439 pGLU + 0.206566 pTHR + 0.165404 pTYR + 0.0787758 pHIS + 0.248709 pARG + 0.352527 Glycerol + 0.317162 sGLU + 0.364526 pSER + 0.00569181 sFUM + 0.45611 pALA + 0.206566 pGLY + 0.237379 pPHE + 0.348854 sGLN + 0.58 Mg + 5.24035 Cellulose + 0.312042 pVAL + 0.244231 pASN + 0.108684 pMET + 0.256442 pLYS + 0.066457 sSUC + 1.8 K + 0.455158 sALA + 0.429659 sMAL + 1.13494 Xylan + 0.263721 sCIT + 0.88 Ca + 0.29439 pGLN + 0.737378 Starch + 0.0963597 sGABA + 0.0936481 sASP + 0.359404 pLEU + 0.244231 pASP + 0.164931 pILE =>  (biomass)

5. Biomass_stem_tx
   7.06989e-06 sSUCROSE [biomass] + 0.000107074 beta-D-Glucose [cytoplasm] + 0.000878184 FRU [cytoplasm] + 2.74075 Starch [biomass] + 0.662413 Cellulose [biomass] + 12.5223 Xylan [biomass] + 5.84054e-06 L-PHOSPHATIDATE [plastid] + 8.15467e-05 sMAL [biomass] + 1.81915e-05 sCIT [biomass] + 0.00023164 sFUM [biomass] + 9.78291e-06 L-Lysine [cytoplasm] + 5.87457e-05 sASP [biomass] + 8.39029e-05 sGLU [biomass] + 6.57515e-05 sSER [biomass] + 7.46312e-05 L-Threonine [cytoplasm] + 7.65941e-05 L-Cysteine [cytoplasm] + 1.83837e-05 Glycine [cytoplasm] + 6.86178e-06 L-Proline [cytoplasm] + 0.000130537 sALA [biomass] + 9.81678e-06 L-Valine [cytoplasm] + 8.53835e-06 L-Isoleucine [cytoplasm] + 2.11934e-05 L-Leucine [cytoplasm] + 7.97527e-06 L-Methionine [cytoplasm] + 5.93259e-06 L-Phenylalanine [cytoplasm] + 4.51463e-05 L-Tyrosine [cytoplasm] + 5.91545e-05 sGABA [biomass] + 1.19753e-05 Succinate [cytoplasm] + 2.5589e-05 MYO-INOSITOL [cytoplasm] + 2.07088 pILE [biomass] + 1.89803 pTHR [biomass] + 0.00496484 pASN [biomass] + 2.21071 pGLU [biomass] + 1.65337 pPHE [biomass] + 0.173114 pGLN [biomass] + 0.0326268 pTYR [biomass] + 0.536254 pMET [biomass] + 3.11235 pASP [biomass] + 2.73947 pVAL [biomass] + 0.582179 pLYS [biomass] + 2.72383 pSER [biomass] + 4.18374 pGLY [biomass] + 4.04592 pALA [biomass] + 2.89393 pLEU [biomass] + 3.04238 pPRO [biomass] + 0.147651 pCYS [biomass] + 0.00257424 pTRP [biomass] =>

6. H_pc
   H+ [plastid] <=> H+ [cytoplasm]

7. H_mc
   H+ [cytoplasm] => H+ [mitochondrion]

8. 2-METHYL-3-HYDROXY-BUTYRYL-COA_mc
   2-METHYL-3-HYDROXY-BUTYRYL-COA (2_METHYL_3_HYDROXY_BUTYRYL_COA_m) <=> 2-METHYL-3-HYDROXY-BUTYRYL-COA (2_METHYL_3_HYDROXY_BUTYRYL_COA_c)  (mitochondrion)

9. 2-METHYL-3-HYDROXY-BUTYRYL-COA_xc
   2-METHYL-3-HYDROXY-BUTYRYL-COA (2_METHYL_3_HYDROXY_BUTYRYL_COA_x) <=> 2-METHYL-3-HYDROXY-BUTYRYL-COA (2_METHYL_3_HYDROXY_BUTYRYL_COA_c)  (mitochondrion)

10. 5_METHYL_THF_pc
   5-METHYL-THF [plastid] <=> 5-METHYL-THF [cytoplasm]

11. WATER_vc
   H2O [vacuole] <=> H2O [cytoplasm]

12. RXN-9652:3-oxoacyl-[acyl-carrier protein] synthase, EC 2.3.1.41
   H+ + Decanoyl_ACPs + MALONYL-COA => CARBON-DIOXIDE + 3 oxo dodecanoyl ACPs + CO-A  (plastid)

13. CO2_pc
   CARBON-DIOXIDE [plastid] <=> CARBON-DIOXIDE [cytoplasm]

14. CO2_xc
   CARBON-DIOXIDE [peroxisome] <=> CARBON-DIOXIDE [cytoplasm]

15. CO2_ec
   CARBON-DIOXIDE [extracellular] <=> CARBON-DIOXIDE [cytoplasm]

16. CO2_mc
   CARBON-DIOXIDE [mitochondrion] <=> CARBON-DIOXIDE [cytoplasm]

17. RXN-9623:
   3.45 H+ + 0.9 ATP + 0.1 aATP + Fatty-Acids + CO-A => AMP + 0.45 bPPI + 0.55 PPi + Long-Chain-Acyl-CoAs  (plastid)

18. INORGPYROPHOSPHAT-RXN:Inorganic pyrophosphatase, EC 3.6.1.1
   H2O + 0.55 PPi + 0.45 bPPI => 0.55 H+ + 2 Pi  (plastid)

19. COA_pc
   CO-A [plastid] <=> CO-A [cytoplasm]

20. PROPIONYL-COA_mc
   PROPIONYL-COA [mitochondrion] + CO-A [cytoplasm] <=> PROPIONYL-COA [cytoplasm] + CO-A [mitochondrion]

21. GLUTACONYL_COA_mc
   CO-A [cytoplasm] + GLUTACONYL-COA [mitochondrion] <=> GLUTACONYL-COA [cytoplasm] + CO-A [mitochondrion]

22. 1.2.1.25-RXN
   CO-A + NAD + 2-KETO-ISOVALERATE => ISOBUTYRYL-COA + NADH + CARBON-DIOXIDE  (mitochondrion)

23. ISOBUTYRYL-COA_mc
   ISOBUTYRYL-COA [mitochondrion] <=> ISOBUTYRYL-COA [cytoplasm]

24. ISOBUTYRYL-COA_xc
   ISOBUTYRYL-COA [peroxisome] <=> ISOBUTYRYL-COA [cytoplasm]

25. RXN-11213
   CO-A + CH3-MALONATE-S-ALD + H2O + NAD => H2CO3 + PROPIONYL-COA + NADH + H+  (mitochondrion)

26. RXN-9958
   CO-A + NAD + MALONATE-S-ALD => ACETYL-COA + CARBON-DIOXIDE + NADH  (mitochondrion)

27. ACETYL-COA-ACETYLTRANSFER-RXN, EC 2.3.1.9
   2 ACETYL-COA <=> CO-A + ACETOACETYL-COA  (mitochondrion)

28. ACETOACETATE COA LIGASE RXN
   0.9 ATP + 0.1 aATP + CO-A + 3-KETOBUTYRATE => 0.55 PPi + 0.45 PPI + AMP + ACETOACETYL-COA  (mitochondrion)

29. COA_mc
   CO-A [mitochondrion] <=> CO-A [cytoplasm]

30. GLUTACONYL_COA_xc
   CO-A [cytoplasm] + GLUTACONYL-COA [peroxisome] <=> GLUTACONYL-COA [cytoplasm] + CO-A [peroxisome]

31. Beta-Oxidation
   7 H2O + 8 CO-A + 0.35 aATP + Palmitate + 7 OXYGEN-MOLECULE + 7 NAD + 0.65 ATP => 0.65 PPi + 0.35 aPPI + 7 NADH + AMP + 7 HYDROGEN-PEROXIDE + 8 ACETYL-COA + 7 H+  (peroxisome)

32. INORGPYROPHOSPHAT-RXN:Inorganic pyrophosphatase, EC 3.6.1.1
   H2O + 0.35 aPPI + 0.65 PPi => 0.75 H+ + 1.4 Pi + 0.6 aPi  (peroxisome)

33. Pi_xc
   0.7 Pi [peroxisome] + 0.3 aPi [peroxisome] + 0.3 H+ [cytoplasm] <=> 0.3 aPi [cytoplasm] + 0.7 Pi [cytoplasm] + 0.3 H+ [peroxisome]

34. MAL_Pi_mc
   L-Malate [mitochondrion] + 0.7 Pi [cytoplasm] + 0.3 aPi [cytoplasm] <=> L-Malate [cytoplasm] + 0.3 H+ [cytoplasm] + Pi [mitochondrion]

35. MAL_ISOCITRATE_mc
   H+ [cytoplasm] + THREO-DS-ISO-CITRATE [cytoplasm] + L-Malate [mitochondrion] <=> L-Malate [cytoplasm] + H+ [mitochondrion] + THREO-DS-ISO-CITRATE [mitochondrion]

36. sMAL_biomass
   L-Malate [cytoplasm] => sMAL [biomass]

37. MAL_SUC_mc
   L-Malate [mitochondrion] + Succinate [cytoplasm] <=> L-Malate [cytoplasm] + Succinate [mitochondrion]

38. GLT_MAL_pc
   L-Malate [cytoplasm] + L-Glutamate [plastid] <=> L-Glutamate [cytoplasm] + L-Malate [plastid]

39. GLT_xc
   L-Glutamate [peroxisome] <=> L-Glutamate [cytoplasm]

40. sGLU_biomass
   L-Glutamate [cytoplasm] => sGLU [biomass]

41. PRO_GLU_mc
   L-Proline [mitochondrion] + L-Glutamate [cytoplasm] <=> L-Proline [cytoplasm] + L-Glutamate [mitochondrion]

42. L_ASPARTATE_GLU_mc
   L-Glutamate [cytoplasm] + L-ASPARTATE [mitochondrion] <=> L-Glutamate [mitochondrion] + L-ASPARTATE [cytoplasm]

43. CYSTEINE-AMINOTRANSFERASE-RXN
   2-KETOGLUTARATE + 0.08 CYS + 0.08 H+ + 0.92 L-Cysteine <=> 3-MERCAPTO-PYRUVATE + L-Glutamate  (mitochondrion)

44. MercaptoPyruvateSulfurtransferase_m
   0.02 H+ + GSH + 3-MERCAPTO-PYRUVATE => 0.05 CPD-11281 + Pyruvate + 0.03 CPD-11281 + 0.92 CPD-11281  (mitochondrion)

45. RXN-13161
   0.03 CPD-11281 + 0.05 CPD-11281 + 0.92 CPD-11281 + OXYGEN-MOLECULE + H2O => GSH + 0.83 Sulfite + 0.17 aSO3 + 1.85 H+  (mitochondrion)

46. PYRUVATE_PROTON_mc
   Pyruvate [mitochondrion] + H+ [mitochondrion] <=> H+ [cytoplasm] + Pyruvate [cytoplasm]

47. PYRUVATE_pc
   Pyruvate [plastid] <=> Pyruvate [cytoplasm]

48. GLN_GLU_mc
   L-Glutamine [mitochondrion] + L-Glutamate [cytoplasm] <=> L-Glutamine [cytoplasm] + L-Glutamate [mitochondrion]

49. Phloem output
   0.0060198 L-ASPARTATE [cytoplasm] + 0.0124356 L-Glutamate [cytoplasm] + 0.732673 sSUCROSE [biomass] + 0.00041867 L-Tryptophan [cytoplasm] + 0.00388119 L-ALPHA-ALANINE [cytoplasm] + 0.00174257 L-Isoleucine [cytoplasm] + 0.00277228 L-Valine [cytoplasm] + 0.0240792 L-Glutamine [cytoplasm] + 0.0693069 beta-D-Glucose [cytoplasm] + 0.00150495 L-Asparagine [cytoplasm] + 0.00041867 L-Cysteine [cytoplasm] + 0.0792079 FRU [cytoplasm] + 0.00041867 L-Histidine [cytoplasm] + 0.000712871 Glycine [cytoplasm] + 0.00205941 L-Leucine [cytoplasm] + 0.00570297 L-Phenylalanine [cytoplasm] + 0.00689109 L-Threonine [cytoplasm] + 0.0039604 L-Serine [cytoplasm] + 0.00229703 4-AMINO-BUTYRATE [cytoplasm] + 0.00041867 L-Tyrosine [cytoplasm] + 0.00041867 L-Arginine [cytoplasm] + 0.00041867 L-Methionine [cytoplasm] + 0.960396 H+ [extracellular] + 0.00041867 L-Proline [cytoplasm] + 0.00221782 L-Lysine [cytoplasm] => 0.960396 H+ [cytoplasm]

50. GLN_GLU_pc
   L-Glutamate [cytoplasm] + L-Glutamine [plastid] <=> L-Glutamine [cytoplasm] + L-Glutamate [plastid]

51. sGLN_biomass
   L-Glutamine [cytoplasm] => sGLN [biomass]

52. GLN_PROTON_vc
   H+ [vacuole] + L-Glutamine [cytoplasm] => L-Glutamine [vacuole] + H+ [cytoplasm]

53. GLN_PROTON_rev_vc
   H+ [vacuole] + L-Glutamine [vacuole] => L-Glutamine [cytoplasm] + H+ [cytoplasm]

54. L_ASPARTATE_xc
   L-ASPARTATE [peroxisome] <=> L-ASPARTATE [cytoplasm]

55. sASP_biomass
   L-ASPARTATE [cytoplasm] => sASP [biomass]

56. L_ASPARTATE_pc
   L-ASPARTATE [plastid] <=> L-ASPARTATE [cytoplasm]

57. L_ASPARTATE_PROTON_vc
   H+ [vacuole] + L-ASPARTATE [cytoplasm] => L-ASPARTATE [vacuole] + H+ [cytoplasm]

58. L_ASPARTATE_PROTON_rev_vc
   L-ASPARTATE [vacuole] + H+ [vacuole] => L-ASPARTATE [cytoplasm] + H+ [cytoplasm]

59. PRO_PROTON_vc
   L-Proline [cytoplasm] + H+ [vacuole] => L-Proline [vacuole] + H+ [cytoplasm]

60. PRO_PROTON_rev_vc
   L-Proline [vacuole] + H+ [vacuole] => L-Proline [cytoplasm] + H+ [cytoplasm]

61. PRO_mc
   L-Proline [mitochondrion] <=> L-Proline [cytoplasm]

62. sPRO_biomass
   L-Proline [cytoplasm] => sPRO [biomass]

63. GLT_PROTON_vc
   L-Glutamate [cytoplasm] + H+ [vacuole] => L-Glutamate [vacuole] + H+ [cytoplasm]

64. GLT_PROTON_rev_vc
   L-Glutamate [vacuole] + H+ [vacuole] => L-Glutamate [cytoplasm] + H+ [cytoplasm]

65. OAA_MAL_pc
   L-Malate [cytoplasm] + OXALACETIC_ACID [plastid] <=> L-Malate [plastid] + OXALACETIC_ACID [cytoplasm]

66. 2KG_MAL_pc
   L-Malate [cytoplasm] + 2-KETOGLUTARATE [plastid] <=> 2-KETOGLUTARATE [cytoplasm] + L-Malate [plastid]

67. 2KG_OAA_mc
   OXALACETIC_ACID [cytoplasm] + 2-KETOGLUTARATE [mitochondrion] <=> 2-KETOGLUTARATE [cytoplasm] + OXALACETIC_ACID [mitochondrion]

68. 1.5.1.8-RXN
   NADPH + L-Lysine + H+ + 2-KETOGLUTARATE => Saccharopine + NADP + H2O  (cytoplasm)

69. 1.5.1.9-RXN
   Saccharopine + NAD + H2O => L-Glutamate + NADH + H+ + Allysine  (cytoplasm)

70. 2KG_SUC_mc
   2-KETOGLUTARATE [mitochondrion] + Succinate [cytoplasm] <=> Succinate [mitochondrion] + 2-KETOGLUTARATE [cytoplasm]

71. 2KG_ISOCITRATE_mc
   2-KETOGLUTARATE [mitochondrion] + H+ [cytoplasm] + THREO-DS-ISO-CITRATE [cytoplasm] <=> H+ [mitochondrion] + THREO-DS-ISO-CITRATE [mitochondrion] + 2-KETOGLUTARATE [cytoplasm]

72. 2KG_CIT_mc
   2-KETOGLUTARATE [mitochondrion] + H+ [cytoplasm] + Citrate [cytoplasm] <=> H+ [mitochondrion] + 2-KETOGLUTARATE [cytoplasm] + Citrate [mitochondrion]

73. 2KG_MAL_mc
   L-Malate [cytoplasm] + 2-KETOGLUTARATE [mitochondrion] <=> 2-KETOGLUTARATE [cytoplasm] + L-Malate [mitochondrion]

74. 2KG_ACONITATE_mc
   2-KETOGLUTARATE [mitochondrion] + H+ [cytoplasm] + CIS-ACONITATE [cytoplasm] <=> H+ [mitochondrion] + 2-KETOGLUTARATE [cytoplasm] + CIS-ACONITATE [mitochondrion]

75. 2_KETOGLUTARATE_xc
   2-KETOGLUTARATE [peroxisome] <=> 2-KETOGLUTARATE [cytoplasm]

76. OAA_ACONITATE_mc
   CIS-ACONITATE [cytoplasm] + H+ [cytoplasm] + OXALACETIC_ACID [mitochondrion] <=> OXALACETIC_ACID [cytoplasm] + CIS-ACONITATE [mitochondrion] + H+ [mitochondrion]

77. CIT_ACONITATE_mc
   CIS-ACONITATE [cytoplasm] + Citrate [mitochondrion] <=> Citrate [cytoplasm] + CIS-ACONITATE [mitochondrion]

78. MAL_ACONITATE_mc
   L-Malate [mitochondrion] + H+ [cytoplasm] + CIS-ACONITATE [cytoplasm] <=> L-Malate [cytoplasm] + H+ [mitochondrion] + CIS-ACONITATE [mitochondrion]

79. SUC_ACONITATE_mc
   CIS-ACONITATE [cytoplasm] + H+ [cytoplasm] + Succinate [mitochondrion] <=> H+ [mitochondrion] + Succinate [cytoplasm] + CIS-ACONITATE [mitochondrion]

80. ISOCITRATE_ACONITATE_mc
   THREO-DS-ISO-CITRATE [mitochondrion] + CIS-ACONITATE [cytoplasm] <=> THREO-DS-ISO-CITRATE [cytoplasm] + CIS-ACONITATE [mitochondrion]

81. OAA_ISOCITRATE_mc
   THREO-DS-ISO-CITRATE [cytoplasm] + H+ [cytoplasm] + OXALACETIC_ACID [mitochondrion] <=> OXALACETIC_ACID [cytoplasm] + THREO-DS-ISO-CITRATE [mitochondrion] + H+ [mitochondrion]

82. OAA_Pi_mc
   0.3 aPi [cytoplasm] + OXALACETIC_ACID [mitochondrion] + 0.7 Pi [cytoplasm] <=> OXALACETIC_ACID [cytoplasm] + 0.3 H+ [cytoplasm] + Pi [mitochondrion]

83. OAA_CIT_mc
   H+ [cytoplasm] + Citrate [cytoplasm] + OXALACETIC_ACID [mitochondrion] <=> H+ [mitochondrion] + Citrate [mitochondrion] + OXALACETIC_ACID [cytoplasm]

84. CIT_ISOCITRATE_mc
   Citrate [mitochondrion] + THREO-DS-ISO-CITRATE [cytoplasm] <=> Citrate [cytoplasm] + THREO-DS-ISO-CITRATE [mitochondrion]

85. sCIT_biomass
   Citrate [cytoplasm] => sCIT [biomass]

86. CIT_PROTON_vc
   0.5 H+ [vacuole] + Citrate [cytoplasm] => 0.5 aCIT [vacuole] + 0.5 Citrate [vacuole]

87. MAL CIT reverse vc
   0.5 aCIT [vacuole] + L-Malate [cytoplasm] + 0.5 Citrate [vacuole] + 0.3 H+ [vacuole] => 0.3 aMAL [vacuole] + 0.5 H+ [cytoplasm] + Citrate [cytoplasm] + 0.7 L-Malate [vacuole]

88. CIT_xc
   Citrate [peroxisome] <=> Citrate [cytoplasm]

89. MAL_CIT_vc
   Citrate [cytoplasm] + 0.3 aMAL [vacuole] + 0.7 L-Malate [vacuole] + 0.5 H+ [vacuole] => L-Malate [cytoplasm] + 0.5 aCIT [vacuole] + 0.3 H+ [cytoplasm] + 0.5 Citrate [vacuole]

90. CIT_PROTON_rev_vc
   0.5 aCIT [vacuole] + 0.5 Citrate [vacuole] + 2.5 H+ [vacuole] => Citrate [cytoplasm] + 3 H+ [cytoplasm]

91. SUC_CIT_mc
   Citrate [cytoplasm] + H+ [cytoplasm] + Succinate [mitochondrion] <=> H+ [mitochondrion] + Succinate [cytoplasm] + Citrate [mitochondrion]

92. MAL_CIT_mc
   Citrate [cytoplasm] + L-Malate [mitochondrion] + H+ [cytoplasm] <=> L-Malate [cytoplasm] + H+ [mitochondrion] + Citrate [mitochondrion]

93. OAA_MAL_mc
   L-Malate [cytoplasm] + OXALACETIC_ACID [mitochondrion] <=> L-Malate [mitochondrion] + OXALACETIC_ACID [cytoplasm]

94. MAL_SO4_mc
   L-Malate [mitochondrion] + Sulfate [cytoplasm] <=> L-Malate [cytoplasm] + Sulfate [mitochondrion]

95. MAL_xc
   L-Malate [peroxisome] <=> L-Malate [cytoplasm]

96. MAL_PROTON_vc
   L-Malate [cytoplasm] + 0.3 H+ [vacuole] => 0.3 aMAL [vacuole] + 0.7 L-Malate [vacuole]

97. MAL_PROTON_rev_vc
   0.3 aMAL [vacuole] + 0.7 L-Malate [vacuole] + 1.7 H+ [vacuole] => L-Malate [cytoplasm] + 2 H+ [cytoplasm]

98. SUC_SO4_mc
   Succinate [mitochondrion] + Sulfate [cytoplasm] <=> Succinate [cytoplasm] + Sulfate [mitochondrion]

99. OAA_SUC_mc
   Succinate [cytoplasm] + OXALACETIC_ACID [mitochondrion] <=> OXALACETIC_ACID [cytoplasm] + Succinate [mitochondrion]

100. OAA_SO4_mc
   Sulfate [cytoplasm] + OXALACETIC_ACID [mitochondrion] <=> Sulfate [mitochondrion] + OXALACETIC_ACID [cytoplasm]

101. OAA_xc
   OXALACETIC_ACID [peroxisome] <=> OXALACETIC_ACID [cytoplasm]

102. SUC_ISOCITRATE_mc
   H+ [cytoplasm] + THREO-DS-ISO-CITRATE [cytoplasm] + Succinate [mitochondrion] <=> H+ [mitochondrion] + THREO-DS-ISO-CITRATE [mitochondrion] + Succinate [cytoplasm]

103. SUC_xc
   Succinate [peroxisome] <=> Succinate [cytoplasm]

104. SUC_Pi_mc
   0.3 aPi [cytoplasm] + 0.7 Pi [cytoplasm] + Succinate [mitochondrion] <=> 0.3 H+ [cytoplasm] + Pi [mitochondrion] + Succinate [cytoplasm]

105. SUC_FUM_mc
   Fumarate [cytoplasm] + Succinate [mitochondrion] <=> Succinate [cytoplasm] + Fumarate [mitochondrion]

106. sSUC_biomass
   Succinate [cytoplasm] => sSUC [biomass]

107. THREO_DS_ISO_CITRATE_xc
   THREO-DS-ISO-CITRATE [peroxisome] <=> THREO-DS-ISO-CITRATE [cytoplasm]

108. DHAP_Pi_pc
   DIHYDROXY-ACETONE-PHOSPHATE [plastid] + 0.3 aPi [cytoplasm] + 0.7 Pi [cytoplasm] <=> 0.3 H+ [cytoplasm] + DIHYDROXY-ACETONE-PHOSPHATE [cytoplasm] + Pi [plastid]

109. DHAP_3PGA_pc
   DIHYDROXY-ACETONE-PHOSPHATE [plastid] + 3-Phosphoglycerate [cytoplasm] <=> 3-Phosphoglycerate [plastid] + DIHYDROXY-ACETONE-PHOSPHATE [cytoplasm]

110. GAP_3PGA_pc
   3-Phosphoglycerate [cytoplasm] + Glyceraldehyde3-phosphate [plastid] <=> Glyceraldehyde3-phosphate [cytoplasm] + 3-Phosphoglycerate [plastid]

111. 3PGA_Pi_pc
   3-Phosphoglycerate [plastid] + 0.3 aPi [cytoplasm] + 0.7 Pi [cytoplasm] <=> 0.3 H+ [cytoplasm] + Pi [plastid] + 3-Phosphoglycerate [cytoplasm]

112. GAP_Pi_pc
   0.3 aPi [cytoplasm] + Glyceraldehyde3-phosphate [plastid] + 0.7 Pi [cytoplasm] <=> Glyceraldehyde3-phosphate [cytoplasm] + 0.3 H+ [cytoplasm] + Pi [plastid]

113. MANNPGUANYLTRANGDP_RXN_c
   0.3 aPi + GDP-MANNOSE + 0.7 Pi => MANNOSE-1P + 0.5 aGDP + 0.8 H+ + 0.5 GDP  (cytoplasm)

114. ATP_ADP_Pi_pc
   0.1 H+ [plastid] + 0.5 ADP [cytoplasm] + 0.1 aATP [plastid] + 0.7 Pi [cytoplasm] + 0.3 aPi [cytoplasm] + 0.9 ATP [plastid] + 0.5 aADP [cytoplasm] <=> 0.35 aATP [cytoplasm] + 0.2 aADP [plastid] + 0.45 H+ [cytoplasm] + 0.8 ADP [plastid] + 0.65 ATP [cytoplasm] + Pi [plastid]

115. ADP_pc
   0.2 aADP [plastid] + 0.5 H+ [cytoplasm] + 0.8 ADP [plastid] <=> 0.5 ADP [cytoplasm] + 0.2 H+ [plastid] + 0.5 aADP [cytoplasm]

116. ATP_ADP_mc
   0.1 aATP [mitochondrion] + 0.1 H+ [mitochondrion] + 0.5 ADP [cytoplasm] + 0.9 ATP [mitochondrion] + 0.5 aADP [cytoplasm] <=> 0.65 ATP [cytoplasm] + 0.15 H+ [cytoplasm] + 0.2 aADP [mitochondrion] + 0.8 ADP [mitochondrion] + 0.35 aATP [cytoplasm]

117. Mitochondrial_ATP_Synthase_m
   0.6 aADP [mitochondrion] + 2.4 ADP [mitochondrion] + 10 H+ [mitochondrial intermembrane space] + 3 Pi [mitochondrion] => 7.3 H+ [mitochondrion] + 0.3 aATP [mitochondrion] + 3 H2O [mitochondrion] + 2.7 ATP [mitochondrion]

118. RXN-11832
   0.31 H+ + 0.1 aATP + CMP + 0.9 ATP => 0.21 CDP + 0.79 CDP + 0.2 aADP + 0.8 ADP  (mitochondrion)

119. ATP_AMP_mc
   0.9 ATP [mitochondrion] + 0.35 H+ [cytoplasm] + 0.1 aATP [mitochondrion] + AMP [cytoplasm] <=> 0.65 ATP [cytoplasm] + 0.1 H+ [mitochondrion] + 0.35 aATP [cytoplasm] + AMP [mitochondrion]

120. ATP_pc
   0.1 aATP [plastid] + 0.35 H+ [cytoplasm] + 0.9 ATP [plastid] <=> 0.35 aATP [cytoplasm] + 0.65 ATP [cytoplasm] + 0.1 H+ [plastid]

121. PROTONATP_rev_vc
   1.45 H+ [cytoplasm] + H2O [cytoplasm] + 0.35 aATP [cytoplasm] + 0.65 ATP [cytoplasm] => 2 H+ [vacuole] + 0.5 ADP [cytoplasm] + 0.3 aPi [cytoplasm] + 0.7 Pi [cytoplasm] + 0.5 aADP [cytoplasm]

122. Pi_PROTON_mc
   H+ [mitochondrion] + Pi [mitochondrion] <=> 0.7 H+ [cytoplasm] + 0.3 aPi [cytoplasm] + 0.7 Pi [cytoplasm]

123. X5P_Pi_pc
   0.3 aPi [cytoplasm] + XYLULOSE-5-PHOSPHATE [plastid] + 0.7 Pi [cytoplasm] <=> XYLULOSE-5-PHOSPHATE [cytoplasm] + 0.3 H+ [cytoplasm] + Pi [plastid]

124. RXN0-5184:Phosphorylase, EC 2.4.1.1
   Heteroglycans + 0.3 aPi + 0.7 Pi <=> 0.3 H+ + GLC-1-P  (cytoplasm)

125. PEP_Pi_pc
   PHOSPHO-ENOL-PYRUVATE [plastid] + 0.3 aPi [cytoplasm] + 0.7 Pi [cytoplasm] <=> 0.3 H+ [cytoplasm] + Pi [plastid] + PHOSPHO-ENOL-PYRUVATE [cytoplasm]

126. G6P_Pi_pc
   0.3 aPi [cytoplasm] + 0.7 Pi [cytoplasm] + GLC-6-P [plastid] <=> GLC-6-P [cytoplasm] + 0.3 H+ [cytoplasm] + Pi [plastid]

127. G6P_R5P_pc
   RIBULOSE-5P [cytoplasm] + GLC-6-P [plastid] <=> GLC-6-P [cytoplasm] + RIBULOSE-5P [plastid]

128. G6P_R5P_xc
   RIBULOSE-5P [cytoplasm] + GLC-6-P [peroxisome] <=> GLC-6-P [cytoplasm] + RIBULOSE-5P [peroxisome]

129. RXN-12486
   0.3 aPi + 0.7 Pi + GDP-D-GLUCOSE => 0.5 aGDP + 0.8 H+ + 0.5 GDP + GLC-1-P  (cytoplasm)

130. FattyAcid_biomass
   0.65 ATP [cytoplasm] + 0.35 aATP [cytoplasm] + Palmitate [cytoplasm] + H2O [cytoplasm] => FattyAcid [biomass] + AMP [cytoplasm] + 0.65 PPi [cytoplasm] + 0.35 aPPI [cytoplasm]

131. INORGPYROPHOSPHAT-RXN:Inorganic pyrophosphatase, EC 3.6.1.1
   0.65 PPi + H2O + 0.35 aPPI => 0.75 H+ + 0.6 aPi + 1.4 Pi  (cytoplasm)

132. PROTON_PPi_rev_vc
   H2O [cytoplasm] + 0.25 H+ [cytoplasm] + 0.35 aPPI [cytoplasm] + 0.65 PPi [cytoplasm] => H+ [vacuole] + 0.6 aPi [cytoplasm] + 1.4 Pi [cytoplasm]

133. HEXOKINASE-RXN MANNOSE c
   0.35 aATP + MANNOSE + 0.65 ATP => MANNOSE-6P + 0.5 ADP + 0.85 H+ + 0.5 aADP  (cytoplasm)

134. MANNOSE-6-PHOSPHATE-6-REDUCTASE-RXN_c
   MANNOSE-6P + NADPH + 3 H+ => NADP + MANNITOL_1P  (cytoplasm)

135. MANNITOL-1-PHOSPHATASE-RXN_c
   H2O + MANNITOL_1P => D-Mannitol + 1.7 H+ + 0.3 aPi + 0.7 Pi  (cytoplasm)

136. 1.1.1.255-RXN_c
   NAD + D-Mannitol => NADH + H+ + MANNOSE  (cytoplasm)

137. DTMPKI-RXN:Thymidylate kinase, EC 2.7.4.9
   0.65 ATP + 0.35 aATP + 0.66 H+ + dTMP => 0.49 dTDP + 0.5 ADP + 0.51 dTDP + 0.5 aADP  (cytoplasm)

138. DTDPKIN-RXN:NIL, EC 2.7.4.6
   0.49 dTDP + 0.65 ATP + 0.35 aATP + 0.15 H+ + 0.51 dTDP => 0.5 ADP + 0.49 dTTP + 0.5 aADP + 0.51 dTTP  (cytoplasm)

139. Protein_Processing_c
   0.1989 ATP + 0.306 H2O + 0.1071 aATP => 0.153 ADP + 0.1683 H+ + 0.0918 aPi + Protein processing cost + 0.2142 Pi + 0.153 aADP  (cytoplasm)

140. pTHR_biomass
   H2O [cytoplasm] + Protein polymerisation cost [cytoplasm] + Protein processing cost [cytoplasm] + Protein tranlocation cost [cytoplasm] + Charged THR tRNAs [cytoplasm] => THR_tRNAs [cytoplasm] + pTHR [biomass] + 2 H+ [cytoplasm]

141. Biomass_tx
   0.207132 pTYR + 0.145426 pILE + 0.226147 pGLU + 1.8 K + 0.236522 pTHR + 0.167373 pHIS + 0.198098 pPHE + 0.232604 pALA + 0.33684 pSER + 0.00534007 pLEU + 0.58 Mg + 0.341537 pLYS + 0.158572 pVAL + 0.142032 pMET + 0.88 Ca + 0.144716 pASN + 0.132549 pGLN + 0.177173 pARG + 0.385554 pASP + 0.230941 pGLY =>  (biomass)

142. pGLU_biomass
   H2O [cytoplasm] + Protein polymerisation cost [cytoplasm] + Protein processing cost [cytoplasm] + Protein tranlocation cost [cytoplasm] + Charged GLT tRNAs [cytoplasm] => 2 H+ [cytoplasm] + pGLU [biomass] + GLT_tRNAs [cytoplasm]

143. pILE_biomass
   Protein polymerisation cost [cytoplasm] + Protein processing cost [cytoplasm] + Protein tranlocation cost [cytoplasm] + Charged ILE tRNAs [cytoplasm] + H2O [cytoplasm] => pILE [biomass] + 2 H+ [cytoplasm] + ILE_tRNAs [cytoplasm]

144. pASP_biomass
   H2O [cytoplasm] + Protein tranlocation cost [cytoplasm] + Protein polymerisation cost [cytoplasm] + Protein processing cost [cytoplasm] + Charged ASP tRNAs [cytoplasm] => ASP_tRNAs [cytoplasm] + 2 H+ [cytoplasm] + pASP [biomass]

145. pMET_biomass
   Charged MET tRNAs [cytoplasm] + Protein polymerisation cost [cytoplasm] + H2O [cytoplasm] + Protein processing cost [cytoplasm] + Protein tranlocation cost [cytoplasm] => pMET [biomass] + 2 H+ [cytoplasm] + MET_tRNAs [cytoplasm]

146. pLYS_biomass
   Protein polymerisation cost [cytoplasm] + H2O [cytoplasm] + Protein processing cost [cytoplasm] + Protein tranlocation cost [cytoplasm] + Charged LYS tRNAs [cytoplasm] => pLYS [biomass] + LYS_tRNAs [cytoplasm] + 2 H+ [cytoplasm]

147. pARG_biomass
   H2O [cytoplasm] + Charged ARG tRNAs [cytoplasm] + Protein polymerisation cost [cytoplasm] + Protein processing cost [cytoplasm] + Protein tranlocation cost [cytoplasm] => 2 H+ [cytoplasm] + ARG_tRNAs [cytoplasm] + pARG [biomass]

148. pGLY_biomass
   H2O [cytoplasm] + Charged GLY tRNAs [cytoplasm] + Protein processing cost [cytoplasm] + Protein polymerisation cost [cytoplasm] + Protein tranlocation cost [cytoplasm] => 2 H+ [cytoplasm] + GLY_tRNAs [cytoplasm] + pGLY [biomass]

149. pSER_biomass
   Protein polymerisation cost [cytoplasm] + Protein tranlocation cost [cytoplasm] + Protein processing cost [cytoplasm] + Charged SER tRNAs [cytoplasm] + H2O [cytoplasm] => pSER [biomass] + SER_tRNAs [cytoplasm] + 2 H+ [cytoplasm]

150. pLEU_biomass
   Protein polymerisation cost [cytoplasm] + H2O [cytoplasm] + Charged LEU tRNAs [cytoplasm] + Protein processing cost [cytoplasm] + Protein tranlocation cost [cytoplasm] => pLEU [biomass] + 2 H+ [cytoplasm] + LEU_tRNAs [cytoplasm]

151. pTRP_biomass
   Protein polymerisation cost [cytoplasm] + H2O [cytoplasm] + Protein processing cost [cytoplasm] + Protein tranlocation cost [cytoplasm] + Charged TRP tRNAs [cytoplasm] => Charged TRP tRNAs [cytoplasm] + 2 H+ [cytoplasm] + pTRP [biomass]

152. pPHE_biomass
   Charged PHE tRNAs [cytoplasm] + H2O [cytoplasm] + Protein polymerisation cost [cytoplasm] + Protein processing cost [cytoplasm] + Protein tranlocation cost [cytoplasm] => 2 H+ [cytoplasm] + pPHE [biomass] + PHE_tRNAs [cytoplasm]

153. pVAL_biomass
   Protein polymerisation cost [cytoplasm] + Charged VAL tRNAs [cytoplasm] + Protein processing cost [cytoplasm] + H2O [cytoplasm] + Protein tranlocation cost [cytoplasm] => 2 H+ [cytoplasm] + pVAL [biomass] + VAL_tRNAs [cytoplasm]

154. pALA_biomass
   Protein processing cost [cytoplasm] + H2O [cytoplasm] + Protein tranlocation cost [cytoplasm] + Protein polymerisation cost [cytoplasm] + Charged ALA tRNAs [cytoplasm] => ALA_tRNAs [cytoplasm] + pALA [biomass] + 2 H+ [cytoplasm]

155. pTYR_biomass
   Protein polymerisation cost [cytoplasm] + Protein tranlocation cost [cytoplasm] + Protein processing cost [cytoplasm] + Charged TYR tRNAs [cytoplasm] + H2O [cytoplasm] => pTYR [biomass] + TYR_tRNAs [cytoplasm] + 2 H+ [cytoplasm]

156. pPRO_biomass
   Protein polymerisation cost [cytoplasm] + H2O [cytoplasm] + Protein processing cost [cytoplasm] + Protein tranlocation cost [cytoplasm] + Charged PRO tRNAs [cytoplasm] => 2 H+ [cytoplasm] + pPRO [biomass] + Charged PRO tRNAs [cytoplasm]

157. pASN_biomass
   Protein polymerisation cost [cytoplasm] + Charged ASN tRNAs [cytoplasm] + Protein processing cost [cytoplasm] + Protein tranlocation cost [cytoplasm] + H2O [cytoplasm] => ASN_tRNAs [cytoplasm] + 2 H+ [cytoplasm] + pASN [biomass]

158. pGLN_biomass
   Protein polymerisation cost [cytoplasm] + H2O [cytoplasm] + Protein processing cost [cytoplasm] + Charged GLN tRNAs [cytoplasm] + Protein tranlocation cost [cytoplasm] => pGLN [biomass] + 2 H+ [cytoplasm] + GLN_tRNAs [cytoplasm]

159. pHIS_biomass
   H2O [cytoplasm] + Charged HIS tRNAs [cytoplasm] + Protein polymerisation cost [cytoplasm] + Protein processing cost [cytoplasm] + Protein tranlocation cost [cytoplasm] => pHIS [biomass] + 2 H+ [cytoplasm] + HIS_tRNAs [cytoplasm]

160. pCYS_biomass
   H2O [cytoplasm] + Protein polymerisation cost [cytoplasm] + Protein processing cost [cytoplasm] + Protein tranlocation cost [cytoplasm] + Charged CYS tRNAs [cytoplasm] => Charged CYS tRNAs [cytoplasm] + 2 H+ [cytoplasm] + pCYS [biomass]

161. PROTON_ATPase_c
   H2O [cytoplasm] + 0.35 aATP [cytoplasm] + 0.45 H+ [cytoplasm] + 0.65 ATP [cytoplasm] => 0.3 aPi [cytoplasm] + 0.5 ADP [cytoplasm] + 0.5 aADP [cytoplasm] + H+ [extracellular] + 0.7 Pi [cytoplasm]

162. AMP_ATP_xc
   0.35 aATP [cytoplasm] + 0.65 ATP [cytoplasm] + AMP [peroxisome] + 0.35 H+ [peroxisome] <=> AMP [cytoplasm] + 0.35 H+ [cytoplasm] + 0.65 ATP [peroxisome] + 0.35 aATP [peroxisome]

163. Phytenate Alpha-Beta-Oxidation
   NADPH + 7 OXYGEN-MOLECULE + 2-KETOGLUTARATE + 8 NAD + CPD-14927 + 0.7 aATP + 8 H2O + 7 CO-A + 1.3 ATP => 1.3 PPi + 0.7 aPPI + 6 HYDROGEN-PEROXIDE + ISOBUTYRYL-COA + 8 H+ + 2 CARBON-DIOXIDE + 3 ACETYL-COA + 2 AMP + 3 PROPIONYL-COA + 8 NADH + NADP + Succinate  (peroxisome)

164. PROPIONYL-COA_xc
   PROPIONYL-COA [peroxisome] + CO-A [cytoplasm] <=> PROPIONYL-COA [cytoplasm] + CO-A [peroxisome]

165. Beta-Oxidation
   8 H2O + 0.35 aATP + 8 NAD + STEARIC-ACID + 9 CO-A + 8 OXYGEN-MOLECULE + 0.65 ATP => 9 ACETYL-COA + 8 H+ + 0.35 aPPI + 8 HYDROGEN-PEROXIDE + 8 NADH + AMP + 0.65 PPi  (peroxisome)

166. Beta-Oxidation
   8 H2O + 8 NAD + 9 CO-A + 7 OXYGEN-MOLECULE + 0.35 aATP + 0.65 ATP + OLEATE-CPD => 0.65 PPi + 7 HYDROGEN-PEROXIDE + AMP + 0.35 aPPI + 9 ACETYL-COA + 8 NADH + 8 H+  (peroxisome)

167. Beta-Oxidation
   8 H2O + 9 CO-A + Octadecadienoate + 6 OXYGEN-MOLECULE + 8 NAD + 0.65 ATP + 0.35 aATP => 0.65 PPi + 6 HYDROGEN-PEROXIDE + 9 ACETYL-COA + 0.35 aPPI + 8 NADH + AMP + 8 H+  (peroxisome)

168. Beta-Oxidation
   8 H2O + 9 CO-A + 8 NAD + 0.65 ATP + LINOLENIC_ACID + 0.35 aATP + 5 OXYGEN-MOLECULE => 0.65 PPi + 8 NADH + 0.35 aPPI + 5 HYDROGEN-PEROXIDE + 9 ACETYL-COA + AMP + 8 H+  (peroxisome)

169. Beta-Oxidation
   9 H2O + 10 CO-A + 9 NAD + 0.35 aATP + 9 OXYGEN-MOLECULE + 0.65 ATP + ARACHIDIC_ACID => 10 ACETYL-COA + 9 H+ + 9 HYDROGEN-PEROXIDE + 9 NADH + 0.35 aPPI + AMP + 0.65 PPi  (peroxisome)

170. Beta-Oxidation
   9 H2O + 0.35 aATP + 9 NAD + 0.65 ATP + CPD-16709 + 10 CO-A + 8 OXYGEN-MOLECULE => 0.65 PPi + AMP + 9 H+ + 0.35 aPPI + 8 HYDROGEN-PEROXIDE + 10 ACETYL-COA + 9 NADH  (peroxisome)

171. Beta-Oxidation
   10 H2O + 11 CO-A + 0.35 aATP + 10 NAD + DOCOSANOATE + 0.65 ATP + 10 OXYGEN-MOLECULE => 0.65 PPi + 10 HYDROGEN-PEROXIDE + 0.35 aPPI + 11 ACETYL-COA + 10 NADH + 10 H+ + AMP  (peroxisome)

172. Beta-Oxidation
   7 H2O + 7 NAD + CPD-9245 + 8 CO-A + 0.35 aATP + 6 OXYGEN-MOLECULE + 0.65 ATP => 0.65 PPi + 7 NADH + 0.35 aPPI + 6 HYDROGEN-PEROXIDE + 8 ACETYL-COA + AMP + 7 H+  (peroxisome)

173. Beta-Oxidation
   7 H2O + 7 NAD + 8 CO-A + 5 OXYGEN-MOLECULE + 0.65 ATP + CPD-17412 + 0.35 aATP => 0.65 PPi + 5 HYDROGEN-PEROXIDE + AMP + 0.35 aPPI + 8 ACETYL-COA + 7 NADH + 7 H+  (peroxisome)

174. Beta-Oxidation
   7 H2O + 8 CO-A + 7 NAD + CPD-17291 + 4 OXYGEN-MOLECULE + 0.35 aATP + 0.65 ATP => 0.35 aPPI + AMP + 4 HYDROGEN-PEROXIDE + 7 NADH + 8 ACETYL-COA + 7 H+ + 0.65 PPi  (peroxisome)

175. COA_xc
   CO-A [peroxisome] <=> CO-A [cytoplasm]

176. HYPO IPP biosynthesis
   1.05 aATP + 1.26 H+ + 1.95 ATP + 2 NADPH + 3 ACETYL-COA + H2O => CARBON-DIOXIDE + 0.3 aPi + 0.51 DELTA3-ISOPENTENYL-PP + 0.49 DELTA3-ISOPENTENYL-PP + 3 CO-A + 1.5 ADP + 1.5 aADP + 2 NADP + 0.7 Pi  (cytoplasm)

177. ATPase_tx
   0.65 ATP + 0.35 aATP + H2O => 0.5 ADP + 0.3 aPi + 0.55 H+ + 0.5 aADP + 0.7 Pi  (cytoplasm)

178. Protein_Translocation_c
   0.50575 aATP + 1.445 H2O + 0.93925 ATP => 0.7225 ADP + 0.4335 aPi + 1.0115 Pi + 0.79475 H+ + Protein tranlocation cost + 0.7225 aADP  (cytoplasm)

179. Plastidial_ATP_Synthase_p
   3 Pi [plastid] + 14 H+ [thylakoid] + 0.6 aADP [plastid] + 2.4 ADP [plastid] => 0.3 aATP [plastid] + 11.3 H+ [plastid] + 3 H2O [plastid] + 2.7 ATP [plastid]